One subsystem of Path2Models BMID000000141123, a genome-scale metabolic model of Geobacillus sp. (strain C56-T3): 11 reactions and 20 genes.
The model assigns no subsystems; reactions are grouped by the KEGG pathway of their KEGG reaction, so a group may be only a fragment of its pathway. Arrows are two-way because the pipeline did not curate directions.

reaction | equation | compartment | EC | gene rule | PMID
4-aminobutanal:NAD+ 1-oxidoreductase | H2O + 4-ammoniobutanal + NAD(+) <=> 2 H(+) + NADH(2-) + 4-aminobutanoate | intracellular | 1.2.1.-, 1.2.1.19, 1.2.1.3 | GC56T3_0175 or GC56T3_0427 or GC56T3_1548 or GC56T3_2046 or GC56T3_2131 or GC56T3_2813 or GC56T3_3211 | -
3-Oxopropanoate:NAD+ oxidoreductase (decarboxylating, CoA-acetylating) | CoA + 3-oxopropanoate + NAD(+) <=> NADH(2-) + CO(2) + acetyl-CoA(4-) | intracellular | 1.2.1.-, 1.2.1.18, 1.2.1.27 | GC56T3_1563 or MetaCyc_GI2V_1640_MONOMER | -
3-Oxopropanoate:NADP+ oxidoreductase (decarboxylating, CoA-acetylating) | CO(2) + acetyl-CoA(4-) + NADPH <=> CoA + 3-oxopropanoate + NADP(+) | intracellular | 1.2.1.-, 1.2.1.18 | GC56T3_1563 | -
beta-alanine:2-oxoglutarate aminotransferase | 3-oxopropanoate + L-glutamate <=> beta-alanine zwitterion + 2-oxoglutarate | intracellular | 2.6.1.19, 2.6.1.55 | GC56T3_1608 or GC56T3_1609 | -
(R)-Pantoate:beta-alanine ligase (AMP-forming) | H(+) + diphosphate(3-) + AMP + (R)-pantothenate <=> beta-alanine zwitterion + ATP + (R)-pantoate | intracellular | 6.3.2.1 | GC56T3_1324 or MetaCyc_GI2V_1394_MONOMER | -
L-aspartate 1-carboxy-lyase (beta-alanine-forming) | H(+) + L-aspartate(1-) <=> CO(2) + beta-alanine zwitterion | intracellular | 4.1.1.11, 4.1.1.15 | GC56T3_1325 or MetaCyc_GI2V_1395_MONOMER | -
3-aminopropanal:NAD+ oxidoreductase | H2O + 3-ammoniopropanal + NAD(+) <=> 2 H(+) + NADH(2-) + beta-alanine zwitterion | intracellular | 1.2.1.-, 1.2.1.19, 1.2.1.3, 1.2.1.5, 1.2.1.8 | GC56T3_0175 or GC56T3_0427 or GC56T3_1548 or GC56T3_2046 or GC56T3_2131 or GC56T3_2813 or GC56T3_3211 | -
L-Alanine:3-oxopropanoate aminotransferase | 3-oxopropanoate + L-alanine zwitterion <=> beta-alanine zwitterion + pyruvate | intracellular | 2.6.1.18 | GC56T3_1608 or GC56T3_1609 | -
S-adenosylmethioninamine:spermidine 3-aminopropyltransferase | H(+) + 5'-S-methyl-5'-thioadenosine + spermine(4+) <=> spermidine(3+) + S-adenosylmethioninaminium | intracellular | 2.5.1.16, 2.5.1.22 | GC56T3_1802 or GC56T3_3389 | -
Propanoyl-CoA:(acceptor) 2,3-oxidoreductase | H(+) + propionyl-CoA(4-) + FAD <=> H(+) + FADH2 + acryloyl-CoA(4-) | intracellular | 1.3.8.7, 1.3.99.3 | GC56T3_0712 or GC56T3_2544 | -
3-Hydroxypropionyl-CoA hydro-lyase | H2O + acryloyl-CoA(4-) <=> 3-hydroxypropanoyl-CoA(4-) | intracellular | 4.2.1.116, 4.2.1.17 | GC56T3_1489 | -

Genes: GC56T3_0175, GC56T3_0427, GC56T3_1548, GC56T3_2046, GC56T3_2131, GC56T3_2813, GC56T3_3211, GC56T3_1802, GC56T3_3389, GC56T3_0712, GC56T3_2544, GC56T3_1489, GC56T3_1563, MetaCyc_GI2V_1640_MONOMER, GC56T3_1608, GC56T3_1609, GC56T3_1324, MetaCyc_GI2V_1394_MONOMER, GC56T3_1325, MetaCyc_GI2V_1395_MONOMER

Subsystem: beta-Alanine metabolism